Reactions with no subsystem in Streptococcus agalactiae ILRI005
Subsystem of AGORA2 Streptococcus agalactiae ILRI005, a genome-scale metabolic model of Streptococcus agalactiae ILRI005, version 2.01. It holds 11 reactions and 18 genes.

1. ATP synthase (four protons for one ATP), EC 3.6.3.14
   ADP [cytosol] + 4 H+ [extracellular space] + phosphate [cytosol] -> ATP [cytosol] + H2O [cytosol] + 3 H+ [cytosol]
   Genes: unknown gene and MSA_RS04905 and (QOR44_RS04140 [WP_000068053.1] or MSA_RS04920) and (WP_016480694.1 or MSA_RS04900) and unknown genes and MSA_RS04915 and MSA_RS04910

2. cytochrome oxidase bd (ubiquinol-8: 2 protons), EC 1.10.3.14
   2 H+ [cytosol] + 0.5 O2 [cytosol] + Ubiquinol-8 [cytosol] -> H2O [cytosol] + 2 H+ [extracellular space] + Ubiquinone-8 [cytosol]
   Genes: 1309807.3.1768_19.peg or 1309807.3.1769.peg

3. flavin reductase (NAD), EC 1.5.1.36, 1.5.1.41
   H+ + NADH + Riboflavin -> NAD+ + Reduced riboflavin  (cytosol)
   Genes: MSA_RS02915

4. ferredoxin oxidoreductase, EC 1.18.1.2
   Reduced ferredoxin + NADP+ <-> Oxidized ferredoxin + H+ + NADPH  (cytosol)
   Genes: WP_001044158.1

5. hydrogenase (ubiquinone-8: 2 protons), EC 1.12.99.6
   Hydrogen [cytosol] + 2 H+ [cytosol] + Ubiquinone-8 [cytosol] -> 2 H+ [extracellular space] + Ubiquinol-8 [cytosol]
   Genes: unknown genes and (MSA_RS09015 or WP_000151500.1) and unknown genes

6. NADH dehydrogenase (ubiquinone-8 ), EC 1.6.5.3
   H+ + NADH + Ubiquinone-8 -> NAD+ + Ubiquinol-8  (cytosol)
   Genes: WP_016481185.1 or MSA_RS04370 or WP_016480629.1 or MSA_RS09020

7. NADH dehydrogenase (demethylmenaquinone-8 & 0 protons), EC 1.6.5.3
   2-Demethylmenaquinone 8 + H+ + NADH -> 2-Demethylmenaquinol 8 + NAD+  (cytosol)
   Genes: WP_016481185.1 or MSA_RS04370 or MSA_RS09020 or WP_016480629.1

8. sn-glycerol 3-phosphate:quinone oxidoreductase
   Glycerol 3-phosphate + Chinone <-> Dihydroxyacetone phosphate + Hydroquinone  (cytosol)
   Genes: WP_016480350.1

9. cytochrome oxidase bd (menaquinol-8: 2 protons), EC 1.10.3.12
   2 H+ [cytosol] + Menaquinol 8 [cytosol] + 0.5 O2 [cytosol] -> H2O [cytosol] + 2 H+ [extracellular space] + Menaquinone 8 [cytosol]
   Genes: 1309807.3.1768_19.peg or 1309807.3.1769.peg

10. NADH dehydrogenase (menaquinone-8 & 0 protons), EC 1.6.5.3
   H+ + Menaquinone 8 + NADH -> Menaquinol 8 + NAD+  (cytosol)
   Genes: MSA_RS09020 or WP_016480629.1 or WP_016481185.1 or MSA_RS04370

11. bio1
   0.0079397 10-Formyltetrahydrofolate + 0.0079397 2-Demethylmenaquinone 8 + 0.0079397 5-Methyltetrahydrofolate + 0.0079397 acyl carrier protein + 0.0018061 Peptidoglycan polymer (n subunits) + 0.0079397 Adenosylcobalamin + 0.0018061 Anteisoheptadecanoyllipoteichoic acid (n=24), linked, unsubstituted + 0.0018061 Anteisoheptadecanoyllipoteichoic acid (n=24), linked, N-acetyl-D-glucosamine + 0.0018061 Anteisoheptadecanoyllipoteichoic acid (n=24), linked, D-alanine substituted + 0.0018061 Anteisoheptadecanoyllipoteichoic acid (n=24), linked, glucose substituted + 0.26756 L-alanine + 0.0079397 S-Adenosyl-L-methionine + 0.1934 L-arginine + 0.14833 L-asparagine + 0.14833 L-aspartate + 41.2914 ATP + 0.0079397 calcium(2+) + 0.0079397 Chloride + 0.0085871 cardiolipin (tetraoctadecanoyl, n-C18:0) + 0.0085871 cardiolipin (14-methyl-hexadecanoyl, anteiso-C17) + 0.0085871 cardiolipin (15-methyl-hexadecanoyl, iso-C17) + 0.0079397 CoA + 0.0079397 Co2+ + 0.026124 CTP + 0.0079397 Cu2+ + 0.056954 L-cysteine + 0.017363 dATP + 0.0095146 dCTP + 0.0095146 dGTP + DNA replication + 0.017363 dTTP + 0.0079397 FAD + 0.0079397 Fe2+ + 0.0079397 Fe3+ + 0.261 L-glutamine + 0.261 L-glutamate + 0.40933 Glycine + 0.0018061 glycerol teichoic acid (n=45), linked, unsubstituted + 0.0018061 glycerol teichoic acid (n=45), linked, D-ala substituted + 0.0018061 glycerol teichoic acid (n=45), linked, glucose substituted + 0.0079397 Reduced glutathione + 0.042403 GTP + 41.257 H+ + 0.081948 L-histidine + 0.0018061 Isoheptadecanoyllipoteichoic acid (n=24), linked, unsubstituted + 0.0018061 Isoheptadecanoyllipoteichoic acid (n=24), linked, N-acetyl-D-glucosamine + 0.0018061 Isoheptadecanoyllipoteichoic acid (n=24), linked, D-alanine substituted + 0.0018061 Isoheptadecanoyllipoteichoic acid (n=24), linked, glucose substituted + 0.27043 L-isoleucine + 0.0079397 potassium + 0.34746 L-leucine + 0.3237 L-lysine + 0.1135 L-methionine + 0.0079397 magnesium + 0.0079397 Mn2+ + 0.0079397 Menaquinone 8 + 0.0079397 NAD+ + 0.0079397 NADP+ + 0.0085871 phosphatidylethanolamine (dioctadecanoyl, n-C18:0) + 0.0085871 Phosphatidylethanolamine (14-methyl-hexadecanoyl, anteiso-C17) + 0.0085871 Phosphatidylethanolamine (15-methyl-hexadecanoyl, iso-C17) + 0.0085871 Phosphatidylglycerol (dioctadecanoyl, n-C18:0) + 0.0085871 Phosphatidylglycerol (14-methyl-hexadecanoyl, anteiso-C17) + 0.0085871 Phosphatidylglycerol (15-methyl-hexadecanoyl, iso-C17) + 0.17619 L-phenylalanine + 0.0079397 Protoheme + 0.16103 L-proline + Protein biosynthesis + 0.0079397 Putrescine + 0.0079397 Pyridoxal 5-phosphate + 0.0079397 Ubiquinone-8 + 0.0079397 Riboflavin + RNA transcription + 0.21675 L-serine + 0.0079397 Siroheme + 0.0079397 sulfate + 0.0079397 Spermidine + 0.0018061 Stearoyllipoteichoic acid (n=24), linked, unsubstituted + 0.0018061 Stearoyllipoteichoic acid (n=24), linked, N-acetyl-D-glucosamine + 0.0018061 Stearoyllipoteichoic acid (n=24), linked, D-alanine substituted + 0.0018061 Stearoyllipoteichoic acid (n=24), linked, glucose substituted + 0.0018061 minor teichoic acid (acetylgalactosamine glucose phosphate, n=30) + 0.0079397 5,6,7,8-Tetrahydrofolate + 0.0079397 Thiamine diphosphate + 0.18684 L-threonine + 0.054496 L-tryptophan + 0.11104 L-tyrosine + 0.0018061 Undecaprenyl diphosphate + 0.028225 UTP + 0.30772 L-valine + 0.0079397 Zinc -> 0.0072242 Peptidoglycan polymer (n-1 subunits) + 41.257 ADP + 0.0079397 apoprotein + Produced biomass + 0.0079397 Cobinamide + 0.0079397 5,6-Dimethylbenzimidazole + 45.354 H2O + 41.2491 phosphate + 0.1849 Diphosphate  (cytosol)